cochliobolus_maize_leaf_community (niazchebuet/mazie_CH): Purine and Pyrimidine Biosynthesis
Organism: an organism or community that the file does not name
10 reactions and 9 genes.
The model file names no subsystems; reactions are grouped by the subsystem or pathway that their identifiers have in BiGG, VMH, KEGG or MetaCyc, so a group may be only a fragment of its pathway.

1. Phosphoribosylpyrophosphate amidotransferase/amidophosphoribosyltransferase, EC 2.4.2.14
   L-Glutamine + H2O + 5-Phospho-alpha-D-ribose 1-diphosphate → 5-Phosphoribosylamine + L-Glutamate + Pyrophosphate  (cytosol)
   Genes: 23730

2. 5'-phosphoribosylformyl glycinamidine synthetase, EC 6.3.5.3
   ATP + 5'-Phosphoribosyl-N-formylglycinamide + L-Glutamine + H2O → 2-(Formamido)-N1-(5'-phosphoribosyl)acetamidine + ADP + L-Glutamate + Orthophosphate  (cytosol)
   Genes: 200622

3. Phosphoribosylformylglycinamide cyclo-ligase, EC 6.3.3.1
   ATP + 2-(Formamido)-N1-(5'-phosphoribosyl)acetamidine → Aminoimidazole ribotide + ADP + Orthophosphate  (cytosol)
   Genes: 361100

4. 5'-phosphoribosyl-4-(N-succinocarboxamide)-5-aminoimidazole lyase, EC 4.3.2.2
   1-(5'-Phosphoribosyl)-5-amino-4-(N-succinocarboxamide)-imidazole ⇌ AICAR + Fumarate  (cytosol)

5. 5-aminoimidazole-4-carboxamide ribonucleotide (AICAR) transformylase / IMP cyclohydrolase, EC 2.1.2.3
   AICAR + 10-Formyltetrahydrofolate ⇌ 1-(5'-Phosphoribosyl)-5-formamido-4-imidazolecarboxamide + Tetrahydrofolate  (cytosol)
   Genes: 411985

6. 5-aminoimidazole-4-carboxamide ribonucleotide (AICAR) transformylase / IMP cyclohydrolase, EC 3.5.4.10
   1-(5'-Phosphoribosyl)-5-formamido-4-imidazolecarboxamide ⇌ IMP + H2O  (cytosol)
   Genes: 411985

7. Adenylosuccinate synthetase, EC 6.3.4.4
   L-Aspartate + GTP + IMP → N6-(1,2-Dicarboxyethyl)-AMP + GDP + Orthophosphate  (cytosol)
   Genes: 408314

8. 5'-phosphoribosyl-4-(N-succinocarboxamide)-5-aminoimidazole lyase, EC 4.3.2.2
   N6-(1,2-Dicarboxyethyl)-AMP → AMP + Fumarate  (cytosol)
   Genes: 412473

9. Dihydroorotase, EC 3.5.2.3
   N-Carbamoyl-L-aspartate ⇌ (S)-Dihydroorotate + H2O  (cytosol)
   Genes: 384190 or 406638

10. Orotidine-5'-phosphate decarboxylase (pyrA), EC 4.1.1.23
   Orotidine 5'-phosphate → UMP + CO2  (cytosol)
   Genes: 214389

Genes: 23730, 200622, 361100, 411985, 408314, 412473, 384190, 406638, 214389